Pathway: 2-Oxocarboxylic acid metabolism - Dehalococcoides mccartyi DCMB5
KEGG pathway dmd01210
Organism: Dehalococcoides mccartyi DCMB5 (Prokaryotes > Bacteria > Chloroflexota > Dehalococcoides)
Projected from a reference pathway through KEGG orthologs, so not all of it need apply to this organism.
Class: Pathway map

2-Oxocarboxylic acids, also called 2-oxo acids and alpha-keto acids, are the most elementary set of metabolites that includes pyruvate (2-oxopropanoate), 2-oxobutanoate, oxaloacetate (2-oxosuccinate) and 2-oxoglutarate. This diagram illustrates the architecture of chain extension and modification reaction modules for 2-oxocarboxylic acids. The chain extension module RM001 is a tricarboxylic pathway where acetyl-CoA derived carbon is used to extend the chain length by one. The chain modification modules RM002 (including RM032) and RM033, together with a reductive amination step (RC00006 or RC00036), generate basic and branched-chain amino acids, respectively. The modification module RM030 is used in the biosynthesis of glucosinolates, a class of plant secondary metabolites, for conversion to oxime followed by addition of thio-glucose moiety. Furthermore, the chain extension from 2-oxoadipate to 2-oxosuberate is followed by coenzyme B biosynthesis in methonogenic archaea.

Valine/isoleucine biosynthesis, pyruvate => valine / 2-oxobutanoate => isoleucine (module M00019, complete in this genome):
Step 1: Pyruvate => (S)-2-Acetolactate. (S)-2-Acetolactate + CO2 <=> 2 Pyruvate (R00226, EC 2.2.1.6). Catalysed by acetolactate synthase I/II/III large subunit: ilvB (dcmb_800); acetolactate synthase I/III small subunit: ilvH (dcmb_799).
Step 2: (S)-2-Acetolactate <=> 3-Hydroxy-3-methyl-2-oxobutanoic acid (R05071, EC 1.1.1.86). Catalysed by ketol-acid reductoisomerase: ilvC (dcmb_798).
Step 3: 3-Hydroxy-3-methyl-2-oxobutanoic acid => (R)-2,3-Dihydroxy-3-methylbutanoate. (R)-2,3-Dihydroxy-3-methylbutanoate + NADP+ <=> 3-Hydroxy-3-methyl-2-oxobutanoic acid + NADPH + H+ (R04440, EC 1.1.1.86). Catalysed by ketol-acid reductoisomerase: ilvC.
Alternative to steps 2-3: (S)-2-Acetolactate => (R)-2,3-Dihydroxy-3-methylbutanoate. (R)-2,3-Dihydroxy-3-methylbutanoate + NADP+ <=> (S)-2-Acetolactate + NADPH + H+ (R04439, EC 1.1.1.86). Catalysed by ketol-acid reductoisomerase: ilvC.
Step 4: (R)-2,3-Dihydroxy-3-methylbutanoate => 3-Methyl-2-oxobutanoic acid. (R)-2,3-Dihydroxy-3-methylbutanoate <=> 3-Methyl-2-oxobutanoic acid + H2O (R04441, EC 4.2.1.9). Catalysed by dihydroxy-acid dehydratase: ilvD (dcmb_801).
Step 5: 3-Methyl-2-oxobutanoic acid <=> L-Valine. L-Valine + 2-Oxoglutarate <=> 3-Methyl-2-oxobutanoic acid + L-Glutamate (R01214, EC 2.6.1.42). Catalysed by branched-chain amino acid aminotransferase: dcmb_9.
Step 6: New starting compound: 2-Oxobutanoate => (S)-2-Aceto-2-hydroxybutanoate. Pyruvate + 2-Oxobutanoate <=> (S)-2-Aceto-2-hydroxybutanoate + CO2 (R08648, EC 2.2.1.6). Catalysed by acetolactate synthase I/II/III large subunit: ilvB; acetolactate synthase I/III small subunit: ilvH.
Step 7: (S)-2-Aceto-2-hydroxybutanoate <=> (R)-3-Hydroxy-3-methyl-2-oxopentanoate (R05069, EC 1.1.1.86). Catalysed by ketol-acid reductoisomerase: ilvC.
Step 8: (R)-3-Hydroxy-3-methyl-2-oxopentanoate => (R)-2,3-Dihydroxy-3-methylpentanoate. (R)-2,3-Dihydroxy-3-methylpentanoate + NADP+ <=> (R)-3-Hydroxy-3-methyl-2-oxopentanoate + NADPH + H+ (R05068, EC 1.1.1.86). Catalysed by ketol-acid reductoisomerase: ilvC.
Step 9: (R)-2,3-Dihydroxy-3-methylpentanoate => (S)-3-Methyl-2-oxopentanoic acid. (R)-2,3-Dihydroxy-3-methylpentanoate <=> (S)-3-Methyl-2-oxopentanoic acid + H2O (R05070, EC 4.2.1.9). Catalysed by dihydroxy-acid dehydratase: ilvD.
Step 10: (S)-3-Methyl-2-oxopentanoic acid <=> L-Isoleucine. L-Isoleucine + 2-Oxoglutarate <=> (S)-3-Methyl-2-oxopentanoic acid + L-Glutamate (R02199, EC 2.6.1.42). Catalysed by branched-chain amino acid aminotransferase: dcmb_9.

Ornithine biosynthesis, glutamate => ornithine (module M00028, complete in this genome):
Step 1: L-Glutamate => N-Acetyl-L-glutamate. Acetyl-CoA + L-Glutamate <=> CoA + N-Acetyl-L-glutamate (R00259, EC 2.3.1.1). Catalysed by amino-acid N-acetyltransferase: dcmb_468; glutamate N-acetyltransferase / amino-acid N-acetyltransferase: argJ (dcmb_1115).
Step 2: N-Acetyl-L-glutamate => N-Acetyl-L-glutamate 5-phosphate. ATP + N-Acetyl-L-glutamate <=> ADP + N-Acetyl-L-glutamate 5-phosphate (R02649, EC 2.7.2.8). Catalysed by acetylglutamate kinase: argB (dcmb_1116).
Step 3: N-Acetyl-L-glutamate 5-phosphate => N-Acetyl-L-glutamate 5-semialdehyde. N-Acetyl-L-glutamate 5-semialdehyde + Orthophosphate + NADP+ <=> N-Acetyl-L-glutamate 5-phosphate + NADPH + H+ (R03443, EC 1.2.1.38). Catalysed by N-acetyl-gamma-glutamyl-phosphate reductase: argC (dcmb_1512).
Step 4: N-Acetyl-L-glutamate 5-semialdehyde => N-Acetylornithine. N-Acetylornithine + 2-Oxoglutarate <=> N-Acetyl-L-glutamate 5-semialdehyde + L-Glutamate (R02283, EC 2.6.1.11). Catalysed by acetylornithine/N-succinyldiaminopimelate aminotransferase: argD (dcmb_1117).
Step 5: N-Acetylornithine => L-Ornithine. N-Acetylornithine + L-Glutamate <=> L-Ornithine + N-Acetyl-L-glutamate (R02282, EC 2.3.1.35). Catalysed by glutamate N-acetyltransferase / amino-acid N-acetyltransferase: argJ.

Leucine biosynthesis, 2-oxoisovalerate => 2-oxoisocaproate (module M00432, complete in this genome):
Step 1: 3-Methyl-2-oxobutanoic acid + Acetyl-CoA => alpha-Isopropylmalate. alpha-Isopropylmalate + CoA <=> Acetyl-CoA + 3-Methyl-2-oxobutanoic acid + H2O (R01213, EC 2.3.3.13). Catalysed by 2-isopropylmalate synthase: dcmb_792, leuA (dcmb_797).
Step 2: alpha-Isopropylmalate => (2R,3S)-3-Isopropylmalate. alpha-Isopropylmalate <=> 2-Isopropylmaleate + H2O (R03968, EC 4.2.1.33). Catalysed by 3-isopropylmalate/(R)-2-methylmalate dehydratase large subunit: leuC1 (dcmb_459), leuC2 (dcmb_795); 3-isopropylmalate/(R)-2-methylmalate dehydratase small subunit: leuD1 (dcmb_460), leuD2 (dcmb_794). Then: (2R,3S)-3-Isopropylmalate <=> 2-Isopropylmaleate + H2O (R04001, EC 4.2.1.33). Catalysed by 3-isopropylmalate/(R)-2-methylmalate dehydratase large subunit: leuC1, leuC2; 3-isopropylmalate/(R)-2-methylmalate dehydratase small subunit: leuD1, leuD2.
Step 3: (2R,3S)-3-Isopropylmalate => 4-Methyl-2-oxopentanoate. (2R,3S)-3-Isopropylmalate + NAD+ <=> (2S)-2-Isopropyl-3-oxosuccinate + NADH + H+ (R04426, EC 1.1.1.85). Catalysed by 3-isopropylmalate dehydrogenase: leuB (dcmb_793). Then: 4-Methyl-2-oxopentanoate + CO2 <=> (2S)-2-Isopropyl-3-oxosuccinate (R01652). Non-enzymatic.

Isoleucine biosynthesis, pyruvate => 2-oxobutanoate (module M00535, partly present):
Step 1: Pyruvate => (R)-2-Methylmalate. Reaction R07399. No gene is listed for this step.
Step 2: (R)-2-Methylmalate => 2-Methylmaleate. (R)-2-Methylmalate <=> 2-Methylmaleate + H2O (R03896, EC 4.2.1.35). Catalysed by 3-isopropylmalate/(R)-2-methylmalate dehydratase large subunit: leuC1, leuC2; 3-isopropylmalate/(R)-2-methylmalate dehydratase small subunit: leuD1, leuD2.
Step 3: 2-Methylmaleate => D-erythro-3-Methylmalate. 2-Methylmaleate + H2O <=> D-erythro-3-Methylmalate (R03898, EC 4.2.1.35). Catalysed by 3-isopropylmalate/(R)-2-methylmalate dehydratase large subunit: leuC1, leuC2; 3-isopropylmalate/(R)-2-methylmalate dehydratase small subunit: leuD1, leuD2.
Step 4: D-erythro-3-Methylmalate => 2-Oxobutanoate. 2-Oxobutanoate + CO2 + NADH + H+ <=> D-erythro-3-Methylmalate + NAD+ (R00994, EC 1.1.1.85). Catalysed by 3-isopropylmalate dehydrogenase: leuB.

Citrate cycle, first carbon oxidation, oxaloacetate => 2-oxoglutarate (module M00010, partly present):
Step 1: Oxaloacetate + Acetyl-CoA => Citrate. Citrate + CoA <=> Acetyl-CoA + H2O + Oxaloacetate (R00351, EC 2.3.3.3). Catalysed by citrate (Re)-synthase: dcmb_1500.
Step 2: Citrate => Isocitrate. Reaction R01325 then R01900 or R01324. No gene is listed for this step.
Step 3: Isocitrate => 2-Oxoglutarate. Isocitrate + NAD+ <=> 2-Oxoglutarate + CO2 + NADH + H+ (R00709, EC 1.1.1.41). Catalysed by isocitrate dehydrogenase (NAD+): icd (dcmb_461).

Further reactions:
L-Aspartate => 4-Phospho-L-aspartate. ATP + L-Aspartate <=> ADP + 4-Phospho-L-aspartate (R00480, EC 2.7.2.4). Catalysed by aspartate kinase: metL (dcmb_1519).
4-Phospho-L-aspartate => L-Aspartate 4-semialdehyde. L-Aspartate 4-semialdehyde + Orthophosphate + NADP+ <=> 4-Phospho-L-aspartate + NADPH + H+ (R02291, EC 1.2.1.11). Catalysed by aspartate-semialdehyde dehydrogenase: asd (dcmb_907).
Pyruvate => Acetyl-CoA. 2 Reduced ferredoxin + Acetyl-CoA + CO2 + 2 H+ <=> 2 Oxidized ferredoxin + Pyruvate + CoA (R01196, EC 1.2.7.1). Catalysed by pyruvate ferredoxin oxidoreductase alpha subunit: porA (dcmb_693); pyruvate ferredoxin oxidoreductase beta subunit: porB (dcmb_694); pyruvate ferredoxin oxidoreductase delta subunit: porD (dcmb_692); pyruvate ferredoxin oxidoreductase gamma subunit: porC (dcmb_691).
2-Oxobutanoate => Propanoyl-CoA. 2 Oxidized ferredoxin + 2-Oxobutanoate + CoA <=> 2 Reduced ferredoxin + Propanoyl-CoA + CO2 + 2 H+ (R01199, EC 1.2.7.1). Catalysed by pyruvate ferredoxin oxidoreductase alpha subunit: porA; pyruvate ferredoxin oxidoreductase beta subunit: porB; pyruvate ferredoxin oxidoreductase delta subunit: porD; pyruvate ferredoxin oxidoreductase gamma subunit: porC.
2-Oxobutanoate <=> (S)-2-Aminobutanoate. (S)-2-Aminobutanoate + 2-Oxoglutarate <=> 2-Oxobutanoate + L-Glutamate (R10991, EC 2.6.1.42). Catalysed by branched-chain amino acid aminotransferase: dcmb_9.
alpha-Isopropylmalate => (2R,3S)-3-Isopropylmalate. (2R,3S)-3-Isopropylmalate <=> alpha-Isopropylmalate (R10170, EC 4.2.1.33). Catalysed by 3-isopropylmalate/(R)-2-methylmalate dehydratase large subunit: leuC1, leuC2; 3-isopropylmalate/(R)-2-methylmalate dehydratase small subunit: leuD1, leuD2.
(2R,3S)-3-Isopropylmalate => 4-Methyl-2-oxopentanoate. (2R,3S)-3-Isopropylmalate + NAD+ <=> 4-Methyl-2-oxopentanoate + CO2 + NADH + H+ (R10052, EC 1.1.1.85). Catalysed by 3-isopropylmalate dehydrogenase: leuB.
4-Methyl-2-oxopentanoate <=> L-Leucine. L-Leucine + 2-Oxoglutarate <=> 4-Methyl-2-oxopentanoate + L-Glutamate (R01090, EC 2.6.1.42). Catalysed by branched-chain amino acid aminotransferase: dcmb_9.
2-(2'-Methylthio)ethylmalic acid <=> 3-(2'-Methylthio)ethylmalic acid (R08620, EC 4.2.1.170). Catalysed by 3-isopropylmalate/(R)-2-methylmalate dehydratase large subunit: leuC1, leuC2.
Links 2-Oxo-5-methylthiopentanoic acid and Homomethionine. 2-Oxo-5-methylthiopentanoic acid + L-Amino acid <=> Homomethionine + 2-Oxo acid (R08622, EC 2.6.1.-). Catalysed by branched-chain amino acid aminotransferase: dcmb_9.
2-(3'-Methylthio)propylmalic acid <=> 3-(3'-Methylthio)propylmalic acid (R08624, EC 4.2.1.170). Catalysed by 3-isopropylmalate/(R)-2-methylmalate dehydratase large subunit: leuC1, leuC2.
Links 2-Oxo-6-methylthiohexanoic acid and Dihomomethionine. 2-Oxo-6-methylthiohexanoic acid + L-Amino acid <=> Dihomomethionine + 2-Oxo acid (R08626, EC 2.6.1.-). Catalysed by branched-chain amino acid aminotransferase: dcmb_9.
2-(4'-Methylthio)butylmalic acid <=> 3-(4'-Methylthio)butylmalic acid (R08628, EC 4.2.1.170). Catalysed by 3-isopropylmalate/(R)-2-methylmalate dehydratase large subunit: leuC1, leuC2.
2-(5'-Methylthio)pentylmalic acid <=> 3-(5'-Methylthio)pentylmalic acid (R08634, EC 4.2.1.170). Catalysed by 3-isopropylmalate/(R)-2-methylmalate dehydratase large subunit: leuC1, leuC2.
2-(6'-Methylthio)hexylmalic acid <=> 3-(6'-Methylthio)hexylmalic acid (R08641, EC 4.2.1.170). Catalysed by 3-isopropylmalate/(R)-2-methylmalate dehydratase large subunit: leuC1, leuC2.
2-(7'-Methylthio)heptylmalic acid <=> 3-(7'-Methylthio)heptylmalic acid (R08645, EC 4.2.1.170). Catalysed by 3-isopropylmalate/(R)-2-methylmalate dehydratase large subunit: leuC1, leuC2.

Modules complete in this genome:
Valine/isoleucine biosynthesis, pyruvate => valine / 2-oxobutanoate => isoleucine (M00019)
Ornithine biosynthesis, glutamate => ornithine (M00028)
Leucine biosynthesis, 2-oxoisovalerate => 2-oxoisocaproate (M00432)
Pyruvate oxidation, pyruvate => acetyl-CoA (M00307)

Related pathways:
Citrate cycle (TCA cycle); Arginine biosynthesis; Alanine, aspartate and glutamate metabolism; Glycine, serine and threonine metabolism; Cysteine and methionine metabolism; Valine, leucine and isoleucine biosynthesis; Lysine biosynthesis; Pyruvate metabolism; Propanoate metabolism; Methane metabolism
